One subsystem of AGORA2 Bacillus cereus HuB5 5, a genome-scale metabolic model of Bacillus cereus HuB5 5, version 2.01: 12 reactions and 10 genes.

- ATP + Cobinamide + H+ <=> Adenosyl cobinamide + triphosphate(5-) in the cytosol. Cobinamide adenyltransferase (EC 2.5.1.17), no gene assigned. MetaNetX MNXR81868.
- Adenosyl cobinamide + ATP => Adenosyl cobinamide phosphate + ADP + H+ in the cytosol. Adenosyl cobinamide kinase (EC 2.7.1.156), no gene assigned. MetaNetX MNXR81559.
- Adenosyl cobinamide phosphate + GTP + H+ => Adenosine-GDP-cobinamide + Diphosphate in the cytosol. Adenosyl cobinamide phosphate guanyltransferase (EC 2.7.1.156), no gene assigned. MetaNetX MNXR356.
- Adenosine-GDP-cobinamide + N1-(alpha-D-ribosyl)-5,6-dimethylbenzimidazole => Adenosylcobalamin + GMP + H+ in the cytosol. Adenosylcobalamin 5-phosphate synthase (EC 3.1.3.73), no gene assigned. MetaNetX MNXR81563.
- S-Adenosyl-L-methionine + cobalt-precorrin 5 + H2O => Acetaldehyde + S-Adenosyl-L-homocysteine + cobalt-precorrin 6 + H+ in the cytosol. precorrin-5 C1-methyltransferase (EC 2.1.1.-), encoded by WP_000428841.1 or IGO_RS05220. MetaNetX MNXR68569.
- S-Adenosyl-L-methionine + Precorrin 1 <=> S-Adenosyl-L-homocysteine + dihydrosirohydrochlorin in the cytosol. S adenosyl L methionine precorrin 1 C methyltransferase, encoded by IGO_RS06420 or IGO_RS09600. MetaNetX MNXR6043.
- S-Adenosyl-L-methionine + Uroporphyrinogen III <=> S-Adenosyl-L-homocysteine + H+ + Precorrin 1 in the cytosol. S adenosyl L methionine uroporphyrinogen III C methyltransferase, encoded by IGO_RS06420 or IGO_RS09600. MetaNetX MNXR5475.
- dihydrosirohydrochlorin + NAD+ => H+ + NADH + sirohydrochlorin in the cytosol. sirohydrochlorin dehydrogenase (NAD) (EC 1.3.1.76, 2.1.1.107), encoded by 1053212.3.1266_2.peg or 1053212.3.1268_1.peg or 1053212.3.1916_1.peg or 1053212.3.1918_2.peg. MetaNetX MNXR69898.
- Fe2+ + sirohydrochlorin => 3 H+ + Siroheme in the cytosol. sirohydrochlorin ferrochelatase (EC 2.1.1.107, 1.3.1.76, 4.99.1.4), no gene assigned. MetaNetX MNXR69900.
- 2 S-Adenosyl-L-methionine + Coproporphyrinogen III => 2 CO2 + 2 5-Deoxyadenosine + 2 L-methionine + Protoporphyrinogen IX in the cytosol. Oxygen Independent coproporphyrinogen-III oxidase (EC 1.3.99.22), encoded by IGO_RS03765. MetaNetX MNXR1273.
- ATP + Cob(I)yrinate a,c diamide + H+ => Adenosyl cobyrinate diamide + triphosphate(5-) in the cytosol. cob(I)yrinic acid a,c-diamide adenosyltransferase (EC 2.5.1.17), encoded by 1053212.3.1320_30.peg. MetaNetX MNXR82082.
- N1-(5-Phospho-alpha-D-ribosyl)-5,6-dimethylbenzimidazole + H2O => phosphate + N1-(alpha-D-ribosyl)-5,6-dimethylbenzimidazole in the cytosol. alpha-ribazole 5-phosphate phosphatase (EC 3.1.3.-), no gene assigned. MetaNetX MNXR4671.

Subsystem: Vitamin B12 metabolism